Prevotella_sp._TF2-5_[PrespTF25_FD]-draft (thh32/MiMiC2): L-isoleucine biosynthesis IV
Organism: Prevotella sp.
7 reactions and 2 genes.

reaction | equation | compartment | EC | gene rule | PMID
Propanoate:CoA ligase (AMP-forming) | ATP + CoA + Propionate → H+ + PPi + AMP + Propionyl-CoA | cytosol | 6.2.1.17 | scaffold00001_304029_305585 | -
2,3-Dihydroxy-3-methylbutanoate hydro-lyase | 2,3-Dihydroxy-isovalerate → H2O + 3-Methyl-2-oxobutanoate | cytosol | 4.2.1.9 | scaffold00002_404549_406324 | -
ATP:propanoate adenylyltransferase | ATP + Propionate → PPi + Propionyladenylate | cytosol | 6.2.1.17 | scaffold00001_304029_305585 | -
Propionyladenylate:CoA propionyltransferase | CoA + Propionyladenylate → H+ + AMP + Propionyl-CoA | cytosol | 6.2.1.17 | scaffold00001_304029_305585 | -
(R)-2,3-Dihydroxy-3-methylpentanoate hydro-lyase | 2,3-Dihydroxy-3-methylvalerate → H2O + 3MOP | cytosol | 4.2.1.9 | scaffold00002_404549_406324 | -
dihydroxy-acid dehydratase (2,3-dihydroxy-3-methylpentanoate) | 2,3-Dihydroxy-3-methylvalerate → H2O + (R)-2-Oxo-3-methylpentanoate | cytosol | 4.2.1.9 | scaffold00002_404549_406324 | -
(R)-2,3-Dihydroxy-3-methylbutanoate hydro-lyase | (2R)-2,3-dihydroxy-3-methylbutanoate → H2O + 3-Methyl-2-oxobutanoate | cytosol | 4.2.1.9 | scaffold00002_404549_406324 | -